EMBL GEMs Pseudoxanthomonas mexicana CCH9 G4: genome-scale metabolic model of Pseudoxanthomonas mexicana CCH9 G4
Built automatically with CarveMe from the RefSeq genome (Machado et al. 2018, PMID 30192979).

The model has 1604 reactions, 1167 metabolites and 735 genes. Metabolites by compartment: cytosol 801, periplasm 210, extracellular space 156.
The model file names no subsystems; reactions are grouped by the subsystem or pathway that their identifiers have in BiGG, VMH, KEGG or MetaCyc, so a group may be only a fragment of its pathway.

Subsystems (reactions, genes):
- Glycerophospholipid metabolism: 162, 18
- Exchange and demand reactions: 158, 0
- Cofactor and Prosthetic Group Biosynthesis: 131, 117
- Transport, Inner Membrane: 123, 50
- Cell Envelope Biosynthesis: 98, 37
- Nucleotide Salvage Pathway: 80, 57
- Transport, Outer Membrane Porin: 70, 4
- Alternate Carbon Metabolism: 65, 58
- Membrane Lipid Metabolism: 53, 22
- Transport: 41, 32
- Transport, extracellular: 38, 21
- Inorganic Ion Transport and Metabolism: 36, 33
- Arginine and proline metabolism: 33, 22
- Transport, Outer Membrane: 27, 13
- Murein Recycling: 26, 17
- Purine and Pyrimidine Biosynthesis: 23, 21
- Valine, leucine, and isoleucine metabolism: 20, 12
- Reactions with no subsystem: 20, 13
- Glycolysis / Gluconeogenesis: 19, 22
- Lipopolysaccharide Biosynthesis / Recycling: 19, 17
- Tyrosine, Tryptophan, and Phenylalanine Metabolism: 18, 20
- Histidine metabolism: 17, 18
- Oxidative Phosphorylation: 17, 27
- Lysine metabolism: 16, 9
- Methionine Metabolism: 14, 13
- Folate Metabolism: 13, 15
- Threonine and Lysine Metabolism: 13, 15
- Pentose phosphate pathway: 12, 11
- Citric Acid Cycle: 11, 15
- Cysteine Metabolism: 11, 15
- Murein Biosynthesis: 11, 7
- Pyruvate metabolism: 10, 10
- Nitrogen metabolism: 8, 9
- Glycine and Serine Metabolism: 8, 8
- Anaplerotic Reactions: 7, 8
- Tyrosine metabolism: 6, 4
- Lipids: 6, 3
- Vitamins and Cofactor Biosynthesis: 6, 4
- Alanine and Aspartate Metabolism: 6, 10
- Amino acids and related molecules: 6, 4
- 4 hydroxyphenylacetate catabolism: 5, 2
- Aromatic Compounds Degradation, Toluene Pathway: 5, 4
- Valine, leucine and isoleucine degradation: 5, 4
- NAD Metabolism: 5, 4
- Nucleotide Metabolism: 4, 3
- Methylglyoxal Metabolism: 4, 8
- Aromatic Compounds Degradation, B Ketoadipate pathway: 4, 2
- Carbohydrates and related molecules: 4, 1
- Glutamate metabolism: 4, 6
- Glycolysis: 3, 1
- Aromatic Acid Breakdown: 3, 2
- Fatty Acid Degradation: 3, 3
- Amino Acid Metabolism: 3, 2
- Starch and sucrose metabolism: 3, 3
- Aromatic Compound degradation: 3, 1
- Purine metabolism: 3, 0
- Fatty acid activation: 3, 1
- Energy Metabolism: 3, 3
- Galactose metabolism: 3, 0
- Glucan Metabolism: 3, 1
- Glycine, serine, alanine, and threonine metabolism: 3, 3
- Glyoxylate Metabolism: 3, 2
- Nucleotides and nucleic acids: 2, 0
- Purine synthesis: 2, 1
- TCA cycle: 2, 2
- Redox Metabolism: 2, 2
- Glycine, serine and threonine metabolism: 2, 2
- Membrane bioenergetics: 2, 1
- Pyrimidine metabolism: 2, 2
- Folate biosynthesis: 2, 1
- Riboflavin metabolism: 2, 2
- Terpenoid backbone biosynthesis: 2, 2
- Central Metabolism: 2, 4
- Biomass and maintenance functions: 2, 4
- Gluconeogenesis: 2, 2
- Respiration: 2, 2
- Urea cycle and metabolism of amino groups: 1, 0
- Nucleotides: 1, 1
- Coenzymes and prosthetic groups: 1, 0
- IMP Biosynthesis: 1, 2
- Glycerolipid metabolism: 1, 1
- Starch metabolism: 1, 1
- Urea cycle/amino group metabolism: 1, 1
- Alternate Carbon and Nitrogen source, Amines and Polyamines Metabolism: 1, 1
- Other Amino Acid Metabolism: 1, 1
- Secondary transporters: 1, 0
- Cellulose Metabolism: 1, 1
- Methane metabolism: 1, 2
- Glycogen Metabolism: 1, 1
- Glutathione metabolism: 1, 2
- Putative Transporters: 1, 1
- Butanoate metabolism: 1, 1
- Citrate cycle (TCA cycle): 1, 1
- Channel-type facilitator: 1, 4
- Fructose and mannose metabolism: 1, 1
- Polyprenyl Metabolism: 1, 1
- Inositol Metabolism: 1, 1
- Propanoate metabolism: 1, 1
- Other: 1, 0
- Photorespiration/Glyoxylate Degredation: 1, 1
- Fatty Acid Metabolism: 1, 0
- Vitamin B6 metabolism: 1, 2
- Pyridoxine Metabolism: 1, 1
- Alternate Carbon source: 1, 0
- Cofactor Metabolism: 1, 1
- Alanine, aspartate and glutamate metabolism: 1, 0
- Oxidoreduction of electron transfer metabolites: 1, 1
- SUCC transport: 1, 1
- SUC transport: 1, 0
- Phosphate and sulfur: 1, 2
- Lipopolysaccharide biosynthesis: 1, 0
- Cofactor and Prosthetic Group Metabolism: 1, 4
- Tryptophan metabolism: 1, 1
- UREA CYCLE: 1, 0
- Xylan Metabolism: 1, 1

Biomass reaction Biomass reaction: 0.000215957 10-Formyltetrahydrofolate + 0.497466 L-Alanine + 0.000215957 S-Adenosyl-L-methionine + 0.286451 L-Arginine + 0.233442 L-Asparagine + 0.233442 L-Aspartate + 52.4155 ATP + 0.00504062 Calcium + 0.00504062 Chloride + 0.000557809 Coenzyme A + 9.68419e-05 Co2+ + 0.129292 CTP + 0.000686609 Cu2+ + 0.0886878 L-Cysteine + 0.0253397 DATP + 0.0261638 DCTP + 0.0261638 DGTP + 0.0253397 DTTP + 0.000215957 Flavin adenine dinucleotide oxidized + 0.00650293 Fe2+ + 0.00756142 Fe3+ + 0.254849 L-Glutamine + 0.254849 L-Glutamate + 0.59329 Glycine + 0.208303 GTP + 47.0666 H2O + 0.0917461 L-Histidine + 0.281354 L-Isoleucine + 0.189029 Potassium + 0.436303 L-Leucine + 0.332324 L-Lysine + 0.148832 L-Methionine + 0.00840103 Magnesium + 0.000215957 5,10-Methylenetetrahydrofolate + 0.000669178 Mn2+ + 9.68419e-05 Menaquinol 8 + 0.00177318 Nicotinamide adenine dinucleotide + 0.000432883 Nicotinamide adenine dinucleotide phosphate + 0.179414 L-Phenylalanine + 0.214074 L-Proline + 0.000215957 Pyridoxal 5'-phosphate + 0.000215957 Riboflavin + 0.208977 L-Serine + 0.004201 Sulfate + 0.000215957 5,6,7,8-Tetrahydrofolate + 0.000215957 Thiamine diphosphate + 0.245675 L-Threonine + 0.0550478 L-Tryptophan + 0.133541 L-Tyrosine + 0.0968419 Undecaprenyl-diphospho-N-acetylmuramoyl-(N-acetylglucosamine)-L-ala-D-glu-meso-2,6-diaminopimeloyl-D-ala-D-ala + 0.139553 UTP + 0.409798 L-Valine + 0.000330231 Zinc => 52.2462 ADP + 52.2462 H+ + 52.242 Phosphate + 0.749462 Diphosphate